Generated from BioCyc Pathway/Genome Database (SystemsBioinformatics/pub-data): PWY-6124, PWY-6123
Organism: an organism or community that the file does not name
4 reactions and 3 genes.

1. 1-(5-Phosphoribosyl)-5-amino-4-carboxyimidazole:L-aspartate ligase (SAICARSYN-RXN), EC 6.3.2.6
   5-amino-1-(5-phospho-D-ribosyl)imidazole-4-carboxylate + L-aspartate + ATP => 5'-phosphoribosyl-4-(N-succinocarboxamide)-5-aminoimidazole + ADP + phosphate + H+  (CCO-CYTOSOL)
   Genes: BP1521
   Note: BIOCYC: SAICARSYN-RXN

2. 1-(5'-Phosphoribosyl)-5-amino-4-(N-succinocarboxamide)-imidazole (AICARSYN-RXN), EC 4.3.2.2
   5'-phosphoribosyl-4-(N-succinocarboxamide)-5-aminoimidazole => 5-amino-1-(5-phospho-D-ribosyl)imidazole-4-carboxamide + fumarate  (CCO-CYTOSOL)
   Genes: BP2890
   Note: BIOCYC: AICARSYN-RXN

3. 10-Formyltetrahydrofolate:5'-phosphoribosyl-5-amino-4- (AICARTRANSFORM-RXN), EC 2.1.2.3
   5-amino-1-(5-phospho-D-ribosyl)imidazole-4-carboxamide + a 10-formyltetrahydrofolate => 5-formamido-1-(5-phospho-D-ribosyl)-imidazole-4-carboxamide + a tetrahydrofolate  (CCO-CYTOSOL)
   Genes: BP3416
   Note: BIOCYC: AICARTRANSFORM-RXN

4. IMP 1,2-hydrolase (decyclizing) (IMPCYCLOHYDROLASE-RXN), EC 3.5.4.10
   5-formamido-1-(5-phospho-D-ribosyl)-imidazole-4-carboxamide => IMP + H2O  (CCO-CYTOSOL)
   Genes: BP3416
   Note: BIOCYC: IMPCYCLOHYDROLASE-RXN